Organism: Homo sapiens
Category: Metabolite Pathway / Metabolic

## Summary
A triglyceride (TG, triacylglycerol, TAG, or triacylglyceride) is an ester derived from glycerol and three fatty acids. Triglycerides are the main constituents of body fat in humans and other animals, as well as vegetable fat. They are also present in the blood to enable the bidirectional transference of adipose fat and blood glucose from the liver, and are a major component of human skin oils. (Wikipedia) De novo biosynthesis of triglycerides is also known as the phosphatidic acid pathway, and it is mainly associated with the liver and adipose tissue. All membrane-localized enzymes are coloured dark green in the image. First, dihydroxyacetone phosphate (or glycerone phosphate) from glycolysis is used by the cytosolic enzyme glycerol-3-phosphate dehydrogenase [NAD(+)] to synthesize sn-glycerol 3-phosphate. Second, the mitochondrial outer membrane enzyme glycerol-3-phosphate acyltransferase esterifies an acyl-group to the sn-1 position of sn-glycerol 3-phosphate to form 1-acyl-sn-glycerol 3-phosphate (lysophosphatidic acid or LPA). The next three steps are localized to the endoplasmic reticulum membrane. The enzyme 1-acyl-sn-glycerol-3-phosphate acyltransferase converts LPA into phosphatidic acid (1,2-diacyl-sn-glycerol 3-phosphate) by esterifying an acyl-group to the sn-2 position of the glycerol backbone. Next, magnesium-dependent phosphatidate phosphatase catalyzes the conversion of phosphatidic acid into diacylglycerol. Last, the enzyme diacylglycerol O-acyltransferase synthesizes triacylglycerol from diacylglycerol and a fatty acyl-CoA.

## Reactions
1. NADH + Dihydroxyacetone phosphate + Hydrogen Ion => NAD + Glycerol 3-phosphate; enzyme: Glycerol-3-phosphate dehydrogenase [NAD(+)], cytoplasmic (GPD1)
2. Meadoyl-CoA + Glycerol 3-phosphate => Coenzyme A + LPA(20:3(5Z,8Z,11Z)/0:0); enzyme: Glycerol-3-phosphate acyltransferase 1, mitochondrial (GPAM)
3. Myristoleoyl-CoA + LPA(20:3(5Z,8Z,11Z)/0:0) => Coenzyme A + PA(20:3(5Z,8Z,11Z)/14:1(9Z)); enzyme: 1-acyl-sn-glycerol-3-phosphate acyltransferase alpha (AGPAT1)
4. Water + PA(20:3(5Z,8Z,11Z)/14:1(9Z)) => DG(20:3(5Z,8Z,11Z)/14:1(9Z)/0:0) + Phosphate; enzyme: Phosphatidate phosphatase LPIN1 (LPIN1)
5. Nervonoyl-CoA + DG(20:3(5Z,8Z,11Z)/14:1(9Z)/0:0) => TG(20:3(5Z,8Z,11Z)/14:1(9Z)/24:1(15Z)) + Coenzyme A; enzyme: Diacylglycerol O-acyltransferase 1 (DGAT1)

## Linked pathways
Glycolysis via Dihydroxyacetone phosphate

## Proteins
Glycerol-3-phosphate acyltransferase 1, mitochondrial (GPAM, Q9HCL2); Glycerol-3-phosphate dehydrogenase [NAD(+)], cytoplasmic (GPD1, P21695); 1-acyl-sn-glycerol-3-phosphate acyltransferase alpha (AGPAT1, Q99943); Diacylglycerol O-acyltransferase 1 (DGAT1, O75907); Phosphatidate phosphatase LPIN1 (LPIN1, Q14693)

## Metabolites
Coenzyme A; DG(20:3(5Z,8Z,11Z)/14:1(9Z)/0:0); Dihydroxyacetone phosphate; Glycerol 3-phosphate; Hydrogen Ion; LPA(20:3(5Z,8Z,11Z)/0:0); Meadoyl-CoA; Myristoleoyl-CoA; NAD; NADH; Nervonoyl-CoA; PA(20:3(5Z,8Z,11Z)/14:1(9Z)); Phosphate; TG(20:3(5Z,8Z,11Z)/14:1(9Z)/24:1(15Z)); Water

## References
PMID 18238778, PMID 21873652, PMID 16214399, PMID 8944226, PMID 24549054, PMID 7772607, PMID 14702039, PMID 17974005

Pathway: De Novo Triacylglycerol Biosynthesis TG(20:3(5Z,8Z,11Z)/14:1(9Z)/24:1(15Z)) (SMP0023101, PW023976)